Reactions with no subsystem in Escherichia coli str. K-12 substr. MG1655 (part 2 of 2)
Subsystem of e_coli_core_splt_prpd (antoniofranky/COCOA.jl), a genome-scale metabolic model of Escherichia coli str. K-12 substr. MG1655. It holds 325 reactions and 133 genes.

- 6-phospho-D-glucono-1,5-lactone + Enzyme: G_b0767 <-> Intermediate: ENZ_G_b0767 with M_6pgl_c in the cytosol. 6-phosphogluconolactonase: substrate binding step 1, encoded by pgl [b0767].
- Intermediate: ENZ_G_b0767 with M_6pgl_c + H2O <-> Intermediate: ENZ_G_b0767 with M_6pgl_c, M_h2o_c in the cytosol. 6-phosphogluconolactonase: substrate binding step 2, encoded by pgl [b0767].
- Intermediate: ENZ_G_b0767 with M_6pgl_c, M_h2o_c -> Intermediate: ENZ_G_b0767 with M_6pgc_c, M_h_c in the cytosol. 6-phosphogluconolactonase: catalysis, encoded by pgl [b0767].
- Intermediate: ENZ_G_b0767 with M_6pgc_c, M_h_c <-> Intermediate: ENZ_G_b0767 with M_6pgc_c + H+ in the cytosol. 6-phosphogluconolactonase: product release step 1, encoded by pgl [b0767].
- Intermediate: ENZ_G_b0767 with M_6pgc_c <-> 6-Phospho-D-gluconate + Enzyme: G_b0767 in the cytosol. 6-phosphogluconolactonase: product release step 2, encoded by pgl [b0767].
- 6-Phospho-D-gluconate + Enzyme: G_b2029 <-> Intermediate: ENZ_G_b2029 with M_6pgc_c in the cytosol. Phosphogluconate dehydrogenase: substrate binding step 1, encoded by gnd [b2029].
- Intermediate: ENZ_G_b2029 with M_6pgc_c + NADP+ <-> Intermediate: ENZ_G_b2029 with M_6pgc_c, M_nadp_c in the cytosol. Phosphogluconate dehydrogenase: substrate binding step 2, encoded by gnd [b2029].
- Intermediate: ENZ_G_b2029 with M_6pgc_c, M_nadp_c -> Intermediate: ENZ_G_b2029 with M_co2_c, M_nadph_c, M_ru5p__D_c in the cytosol. Phosphogluconate dehydrogenase: catalysis, encoded by gnd [b2029].
- Intermediate: ENZ_G_b2029 with M_co2_c, M_nadph_c, M_ru5p__D_c <-> Intermediate: ENZ_G_b2029 with M_co2_c, M_nadph_c + D-Ribulose 5-phosphate in the cytosol. Phosphogluconate dehydrogenase: product release step 1, encoded by gnd [b2029].
- Intermediate: ENZ_G_b2029 with M_co2_c, M_nadph_c <-> Intermediate: ENZ_G_b2029 with M_nadph_c + CO2 in the cytosol. Phosphogluconate dehydrogenase: product release step 2, encoded by gnd [b2029].
- Intermediate: ENZ_G_b2029 with M_nadph_c <-> Enzyme: G_b2029 + NADPH in the cytosol. Phosphogluconate dehydrogenase: product release step 3, encoded by gnd [b2029].
- Intermediate: ENZ_G_b4090 with M_ru5p__D_c <-> Enzyme: G_b4090 + D-Ribulose 5-phosphate in the cytosol. Ribose-5-phosphate isomerase: product release step 1, encoded by rpiA [b2914] or rpiB [b4090].
- Enzyme: G_b4090 + Alpha-D-Ribose 5-phosphate <-> Intermediate: ENZ_G_b4090 with M_r5p_c in the cytosol. Ribose-5-phosphate isomerase: substrate binding step 1, encoded by rpiA [b2914] or rpiB [b4090].
- Intermediate: ENZ_G_b4090 with M_r5p_c <-> Intermediate: ENZ_G_b4090 with M_ru5p__D_c in the cytosol. Ribose-5-phosphate isomerase: catalysis, encoded by rpiA [b2914] or rpiB [b4090].
- Enzyme: G_b4301 + D-Ribulose 5-phosphate <-> Intermediate: ENZ_G_b4301 with M_ru5p__D_c in the cytosol. Ribulose 5-phosphate 3-epimerase: substrate binding step 1, encoded by rpe [b3386] or sgcE [b4301].
- Intermediate: ENZ_G_b4301 with M_ru5p__D_c <-> Intermediate: ENZ_G_b4301 with M_xu5p__D_c in the cytosol. Ribulose 5-phosphate 3-epimerase: catalysis, encoded by rpe [b3386] or sgcE [b4301].
- Intermediate: ENZ_G_b4301 with M_xu5p__D_c <-> Enzyme: G_b4301 + D-Xylulose 5-phosphate in the cytosol. Ribulose 5-phosphate 3-epimerase: product release step 1, encoded by rpe [b3386] or sgcE [b4301].
- Intermediate: ENZ_G_b1852 with M_h_c <-> Enzyme: G_b1852 + H+ in the cytosol. Glucose 6-phosphate dehydrogenase: product release step 3, encoded by zwf [b1852].
- Intermediate: ENZ_G_b2133 with M_pyr_c <-> Enzyme: G_b2133 + Pyruvate in the cytosol. D-lactate dehydrogenase: product release step 3, encoded by ldhA [b1380] or dld [b2133].
- Enzyme: G_b2133 + NAD+ <-> Intermediate: ENZ_G_b2133 with M_nad_c in the cytosol. D-lactate dehydrogenase: substrate binding step 1, encoded by ldhA [b1380] or dld [b2133].
- Intermediate: ENZ_G_b2133 with M_nad_c + D-Lactate <-> Intermediate: ENZ_G_b2133 with M_lac__D_c, M_nad_c in the cytosol. D-lactate dehydrogenase: substrate binding step 2, encoded by ldhA [b1380] or dld [b2133].
- Intermediate: ENZ_G_b2133 with M_lac__D_c, M_nad_c <-> Intermediate: ENZ_G_b2133 with M_h_c, M_nadh_c, M_pyr_c in the cytosol. D-lactate dehydrogenase: catalysis, encoded by ldhA [b1380] or dld [b2133].
- Intermediate: ENZ_G_b2133 with M_h_c, M_nadh_c, M_pyr_c <-> Intermediate: ENZ_G_b2133 with M_h_c, M_pyr_c + NADH in the cytosol. D-lactate dehydrogenase: product release step 1, encoded by ldhA [b1380] or dld [b2133].
- Intermediate: ENZ_G_b2133 with M_h_c, M_pyr_c <-> Intermediate: ENZ_G_b2133 with M_pyr_c + H+ in the cytosol. D-lactate dehydrogenase: product release step 2, encoded by ldhA [b1380] or dld [b2133].
- Intermediate: ENZ_G_b1702 with M_atp_c, M_h2o_c + Pyruvate <-> Intermediate: ENZ_G_b1702 with M_atp_c, M_h2o_c, M_pyr_c in the cytosol. Phosphoenolpyruvate synthase: substrate binding step 3, encoded by ppsA [b1702].
- Intermediate: ENZ_G_b1702 with M_atp_c, M_h2o_c, M_pyr_c -> Intermediate: ENZ_G_b1702 with M_amp_c, M_h_c, M_pep_c, M_pi_c in the cytosol. Phosphoenolpyruvate synthase: catalysis, encoded by ppsA [b1702].
- Intermediate: ENZ_G_b1702 with M_amp_c, M_h_c, M_pep_c, M_pi_c <-> Intermediate: ENZ_G_b1702 with M_amp_c, M_pep_c, M_pi_c + 2 H+ in the cytosol. Phosphoenolpyruvate synthase: product release step 1, encoded by ppsA [b1702].
- Intermediate: ENZ_G_b1702 with M_amp_c, M_pep_c, M_pi_c <-> Intermediate: ENZ_G_b1702 with M_pep_c, M_pi_c + AMP C10H12N5O7P in the cytosol. Phosphoenolpyruvate synthase: product release step 2, encoded by ppsA [b1702].
- Intermediate: ENZ_G_b1702 with M_pep_c, M_pi_c <-> Intermediate: ENZ_G_b1702 with M_pi_c + Phosphoenolpyruvate in the cytosol. Phosphoenolpyruvate synthase: product release step 3, encoded by ppsA [b1702].
- Intermediate: ENZ_G_b1702 with M_pi_c <-> Enzyme: G_b1702 + Phosphate in the cytosol. Phosphoenolpyruvate synthase: product release step 4, encoded by ppsA [b1702].
- Enzyme: G_b1702 + H2O <-> Intermediate: ENZ_G_b1702 with M_h2o_c in the cytosol. Phosphoenolpyruvate synthase: substrate binding step 1, encoded by ppsA [b1702].
- Intermediate: ENZ_G_b1702 with M_h2o_c + ATP C10H12N5O13P3 <-> Intermediate: ENZ_G_b1702 with M_atp_c, M_h2o_c in the cytosol. Phosphoenolpyruvate synthase: substrate binding step 2, encoded by ppsA [b1702].
- Intermediate: ENZ_G_b2779 with M_pep_c <-> Enzyme: G_b2779 + Phosphoenolpyruvate in the cytosol. Enolase: product release step 2, encoded by eno [b2779].
- D-Glycerate 2-phosphate + Enzyme: G_b2779 <-> Intermediate: ENZ_G_b2779 with M_2pg_c in the cytosol. Enolase: substrate binding step 1, encoded by eno [b2779].
- Intermediate: ENZ_G_b2779 with M_2pg_c <-> Intermediate: ENZ_G_b2779 with M_h2o_c, M_pep_c in the cytosol. Enolase: catalysis, encoded by eno [b2779].
- Intermediate: ENZ_G_b2779 with M_h2o_c, M_pep_c <-> Intermediate: ENZ_G_b2779 with M_pep_c + H2O in the cytosol. Enolase: product release step 1, encoded by eno [b2779].
- Intermediate: ENZ_G_b3956 with M_co2_c + Phosphoenolpyruvate <-> Intermediate: ENZ_G_b3956 with M_co2_c, M_pep_c in the cytosol. Phosphoenolpyruvate carboxylase: substrate binding step 2, encoded by ppc [b3956].
- Intermediate: ENZ_G_b3956 with M_co2_c, M_pep_c + H2O <-> Intermediate: ENZ_G_b3956 with M_co2_c, M_h2o_c, M_pep_c in the cytosol. Phosphoenolpyruvate carboxylase: substrate binding step 3, encoded by ppc [b3956].
- Intermediate: ENZ_G_b3956 with M_co2_c, M_h2o_c, M_pep_c -> Intermediate: ENZ_G_b3956 with M_h_c, M_oaa_c, M_pi_c in the cytosol. Phosphoenolpyruvate carboxylase: catalysis, encoded by ppc [b3956].
- Intermediate: ENZ_G_b3956 with M_h_c, M_oaa_c, M_pi_c <-> Intermediate: ENZ_G_b3956 with M_oaa_c, M_pi_c + H+ in the cytosol. Phosphoenolpyruvate carboxylase: product release step 1, encoded by ppc [b3956].
- Intermediate: ENZ_G_b3956 with M_oaa_c, M_pi_c <-> Intermediate: ENZ_G_b3956 with M_oaa_c + Phosphate in the cytosol. Phosphoenolpyruvate carboxylase: product release step 2, encoded by ppc [b3956].
- Intermediate: ENZ_G_b3956 with M_oaa_c <-> Enzyme: G_b3956 + Oxaloacetate in the cytosol. Phosphoenolpyruvate carboxylase: product release step 3, encoded by ppc [b3956].
- Enzyme: G_b3956 + CO2 <-> Intermediate: ENZ_G_b3956 with M_co2_c in the cytosol. Phosphoenolpyruvate carboxylase: substrate binding step 1, encoded by ppc [b3956].
- Intermediate: ENZ_G_b3236 with M_nadh_c, M_oaa_c <-> Intermediate: ENZ_G_b3236 with M_nadh_c + Oxaloacetate in the cytosol. Malate dehydrogenase: product release step 2, encoded by mdh [b3236].
- Intermediate: ENZ_G_b3236 with M_nadh_c <-> Enzyme: G_b3236 + NADH in the cytosol. Malate dehydrogenase: product release step 3, encoded by mdh [b3236].
- Enzyme: G_b3236 + NAD+ <-> Intermediate: ENZ_G_b3236 with M_nad_c in the cytosol. Malate dehydrogenase: substrate binding step 1, encoded by mdh [b3236].
- Intermediate: ENZ_G_b3236 with M_nad_c + L-Malate <-> Intermediate: ENZ_G_b3236 with M_mal__L_c, M_nad_c in the cytosol. Malate dehydrogenase: substrate binding step 2, encoded by mdh [b3236].
- Intermediate: ENZ_G_b3236 with M_mal__L_c, M_nad_c <-> Intermediate: ENZ_G_b3236 with M_h_c, M_nadh_c, M_oaa_c in the cytosol. Malate dehydrogenase: catalysis, encoded by mdh [b3236].
- Intermediate: ENZ_G_b3236 with M_h_c, M_nadh_c, M_oaa_c <-> Intermediate: ENZ_G_b3236 with M_nadh_c, M_oaa_c + H+ in the cytosol. Malate dehydrogenase: product release step 1, encoded by mdh [b3236].
- Intermediate: ENZ_G_b3403 with M_atp_c + Oxaloacetate <-> Intermediate: ENZ_G_b3403 with M_atp_c, M_oaa_c in the cytosol. Phosphoenolpyruvate carboxykinase: substrate binding step 2, encoded by pck [b3403].
- Intermediate: ENZ_G_b3403 with M_atp_c, M_oaa_c -> Intermediate: ENZ_G_b3403 with M_adp_c, M_co2_c, M_pep_c in the cytosol. Phosphoenolpyruvate carboxykinase: catalysis, encoded by pck [b3403].
- Intermediate: ENZ_G_b3403 with M_adp_c, M_co2_c, M_pep_c <-> Intermediate: ENZ_G_b3403 with M_adp_c, M_co2_c + Phosphoenolpyruvate in the cytosol. Phosphoenolpyruvate carboxykinase: product release step 1, encoded by pck [b3403].
- Intermediate: ENZ_G_b3403 with M_adp_c, M_co2_c <-> Intermediate: ENZ_G_b3403 with M_adp_c + CO2 in the cytosol. Phosphoenolpyruvate carboxykinase: product release step 2, encoded by pck [b3403].
- Intermediate: ENZ_G_b3403 with M_adp_c <-> Enzyme: G_b3403 + ADP C10H12N5O10P2 in the cytosol. Phosphoenolpyruvate carboxykinase: product release step 3, encoded by pck [b3403].
- Enzyme: G_b3403 + ATP C10H12N5O13P3 <-> Intermediate: ENZ_G_b3403 with M_atp_c in the cytosol. Phosphoenolpyruvate carboxykinase: substrate binding step 1, encoded by pck [b3403].
- Intermediate: ENZ_G_b1817_G_b1818_G_b1819_G_b2415_G_b2416 with M_glc__D_e + Phosphoenolpyruvate <-> Intermediate: ENZ_G_b1817_G_b1818_G_b1819_G_b2415_G_b2416 with M_glc__D_e, M_pep_c in the cytosol. D-glucose transport via PEP:Pyr PTS: substrate binding step 2, encoded by (ptsG [b1101] and ptsH [b2415] and ptsI [b2416] and crr [b2417]) or (malX [b1621] and ptsH [b2415] and ptsI [b2416] and crr [b2417]) or (manX [b1817] and manY [b1818] and manZ [b1819] and ptsH [b2415] and ptsI [b2416]).
- Intermediate: ENZ_G_b1817_G_b1818_G_b1819_G_b2415_G_b2416 with M_glc__D_e, M_pep_c -> Intermediate: ENZ_G_b1817_G_b1818_G_b1819_G_b2415_G_b2416 with M_g6p_c, M_pyr_c in the cytosol. D-glucose transport via PEP:Pyr PTS: catalysis, encoded by (ptsG [b1101] and ptsH [b2415] and ptsI [b2416] and crr [b2417]) or (malX [b1621] and ptsH [b2415] and ptsI [b2416] and crr [b2417]) or (manX [b1817] and manY [b1818] and manZ [b1819] and ptsH [b2415] and ptsI [b2416]).
- Intermediate: ENZ_G_b1479 with M_pyr_c <-> Enzyme: G_b1479 + Pyruvate in the cytosol. Malic enzyme (NAD): product release step 3, encoded by maeA [b1479].
- Enzyme: G_b1479 + NAD+ <-> Intermediate: ENZ_G_b1479 with M_nad_c in the cytosol. Malic enzyme (NAD): substrate binding step 1, encoded by maeA [b1479].
- Intermediate: ENZ_G_b1479 with M_nad_c + L-Malate <-> Intermediate: ENZ_G_b1479 with M_mal__L_c, M_nad_c in the cytosol. Malic enzyme (NAD): substrate binding step 2, encoded by maeA [b1479].
- Intermediate: ENZ_G_b1479 with M_mal__L_c, M_nad_c -> Intermediate: ENZ_G_b1479 with M_co2_c, M_nadh_c, M_pyr_c in the cytosol. Malic enzyme (NAD): catalysis, encoded by maeA [b1479].
- Intermediate: ENZ_G_b1479 with M_co2_c, M_nadh_c, M_pyr_c <-> Intermediate: ENZ_G_b1479 with M_co2_c, M_pyr_c + NADH in the cytosol. Malic enzyme (NAD): product release step 1, encoded by maeA [b1479].
- Intermediate: ENZ_G_b1479 with M_co2_c, M_pyr_c <-> Intermediate: ENZ_G_b1479 with M_pyr_c + CO2 in the cytosol. Malic enzyme (NAD): product release step 2, encoded by maeA [b1479].
- Intermediate: ENZ_G_b0114_G_b0115_G_b0116 with M_coa_c + Pyruvate <-> Intermediate: ENZ_G_b0114_G_b0115_G_b0116 with M_coa_c, M_pyr_c in the cytosol. Pyruvate dehydrogenase: substrate binding step 2, encoded by aceE [b0114] and aceF [b0115] and lpd [b0116].
- Intermediate: ENZ_G_b0114_G_b0115_G_b0116 with M_coa_c, M_pyr_c + NAD+ <-> Intermediate: ENZ_G_b0114_G_b0115_G_b0116 with M_coa_c, M_nad_c, M_pyr_c in the cytosol. Pyruvate dehydrogenase: substrate binding step 3, encoded by aceE [b0114] and aceF [b0115] and lpd [b0116].
- Intermediate: ENZ_G_b0114_G_b0115_G_b0116 with M_coa_c, M_nad_c, M_pyr_c -> Intermediate: ENZ_G_b0114_G_b0115_G_b0116 with M_accoa_c, M_co2_c, M_nadh_c in the cytosol. Pyruvate dehydrogenase: catalysis, encoded by aceE [b0114] and aceF [b0115] and lpd [b0116].
- Intermediate: ENZ_G_b0114_G_b0115_G_b0116 with M_accoa_c, M_co2_c, M_nadh_c <-> Intermediate: ENZ_G_b0114_G_b0115_G_b0116 with M_accoa_c, M_nadh_c + CO2 in the cytosol. Pyruvate dehydrogenase: product release step 1, encoded by aceE [b0114] and aceF [b0115] and lpd [b0116].
- Intermediate: ENZ_G_b0114_G_b0115_G_b0116 with M_accoa_c, M_nadh_c <-> Intermediate: ENZ_G_b0114_G_b0115_G_b0116 with M_accoa_c + NADH in the cytosol. Pyruvate dehydrogenase: product release step 2, encoded by aceE [b0114] and aceF [b0115] and lpd [b0116].
- Intermediate: ENZ_G_b0114_G_b0115_G_b0116 with M_accoa_c <-> Enzyme: G_b0114 & G_b0115 & G_b0116 + Acetyl-CoA in the cytosol. Pyruvate dehydrogenase: product release step 3, encoded by aceE [b0114] and aceF [b0115] and lpd [b0116].
- Enzyme: G_b0114 & G_b0115 & G_b0116 + CoA <-> Intermediate: ENZ_G_b0114_G_b0115_G_b0116 with M_coa_c in the cytosol. Pyruvate dehydrogenase: substrate binding step 1, encoded by aceE [b0114] and aceF [b0115] and lpd [b0116].
- Intermediate: ENZ_G_b4014 with M_glx_c, M_h2o_c + Acetyl-CoA <-> Intermediate: ENZ_G_b4014 with M_accoa_c, M_glx_c, M_h2o_c in the cytosol. Malate synthase: substrate binding step 3, encoded by glcB [b2976] or aceB [b4014].
- Intermediate: ENZ_G_b4014 with M_accoa_c, M_glx_c, M_h2o_c -> Intermediate: ENZ_G_b4014 with M_coa_c, M_h_c, M_mal__L_c in the cytosol. Malate synthase: catalysis, encoded by glcB [b2976] or aceB [b4014].
- Intermediate: ENZ_G_b4014 with M_coa_c, M_h_c, M_mal__L_c <-> Intermediate: ENZ_G_b4014 with M_coa_c, M_h_c + L-Malate in the cytosol. Malate synthase: product release step 1, encoded by glcB [b2976] or aceB [b4014].
- Intermediate: ENZ_G_b4014 with M_coa_c, M_h_c <-> Intermediate: ENZ_G_b4014 with M_h_c + CoA in the cytosol. Malate synthase: product release step 2, encoded by glcB [b2976] or aceB [b4014].
- Intermediate: ENZ_G_b4014 with M_h_c <-> Enzyme: G_b4014 + H+ in the cytosol. Malate synthase: product release step 3, encoded by glcB [b2976] or aceB [b4014].
- Enzyme: G_b4014 + H2O <-> Intermediate: ENZ_G_b4014 with M_h2o_c in the cytosol. Malate synthase: substrate binding step 1, encoded by glcB [b2976] or aceB [b4014].
- Intermediate: ENZ_G_b4014 with M_h2o_c + Glyoxylate <-> Intermediate: ENZ_G_b4014 with M_glx_c, M_h2o_c in the cytosol. Malate synthase: substrate binding step 2, encoded by glcB [b2976] or aceB [b4014].
- Enzyme: G_b4151 & G_b4152 & G_b4153 & G_b4154 + Fumarate <-> Intermediate: ENZ_G_b4151_G_b4152_G_b4153_G_b4154 with M_fum_c in the cytosol. Fumarate reductase: substrate binding step 1, encoded by frdD [b4151] and frdC [b4152] and frdB [b4153] and frdA [b4154].
- Intermediate: ENZ_G_b4151_G_b4152_G_b4153_G_b4154 with M_fum_c + Ubiquinol-8 <-> Intermediate: ENZ_G_b4151_G_b4152_G_b4153_G_b4154 with M_fum_c, M_q8h2_c in the cytosol. Fumarate reductase: substrate binding step 2, encoded by frdD [b4151] and frdC [b4152] and frdB [b4153] and frdA [b4154].
- Intermediate: ENZ_G_b4151_G_b4152_G_b4153_G_b4154 with M_fum_c, M_q8h2_c -> Intermediate: ENZ_G_b4151_G_b4152_G_b4153_G_b4154 with M_q8_c, M_succ_c in the cytosol. Fumarate reductase: catalysis, encoded by frdD [b4151] and frdC [b4152] and frdB [b4153] and frdA [b4154].
- Intermediate: ENZ_G_b4151_G_b4152_G_b4153_G_b4154 with M_q8_c, M_succ_c <-> Intermediate: ENZ_G_b4151_G_b4152_G_b4153_G_b4154 with M_q8_c + Succinate in the cytosol. Fumarate reductase: product release step 1, encoded by frdD [b4151] and frdC [b4152] and frdB [b4153] and frdA [b4154].
- Intermediate: ENZ_G_b4151_G_b4152_G_b4153_G_b4154 with M_q8_c <-> Enzyme: G_b4151 & G_b4152 & G_b4153 & G_b4154 + Ubiquinone-8 in the cytosol. Fumarate reductase: product release step 2, encoded by frdD [b4151] and frdC [b4152] and frdB [b4153] and frdA [b4154].
- Intermediate: ENZ_G_b3528 with M_succ_c <-> Enzyme: G_b3528 + Succinate in the cytosol. Succinate transport via proton symport (2 H): product release step 2, encoded by dctA [b3528].
- Intermediate: ENZ_G_b0978_G_b0979 with M_h2o_c, M_q8_c <-> Intermediate: ENZ_G_b0978_G_b0979 with M_q8_c + H2O in the cytosol. Cytochrome oxidase bd (ubiquinol-8: 2 protons): product release step 2, encoded by (cydA [b0733] and cydB [b0734]) or (appC [b0978] and appB [b0979]).
- Intermediate: ENZ_G_b0978_G_b0979 with M_q8_c <-> Enzyme: G_b0978 & G_b0979 + Ubiquinone-8 in the cytosol. Cytochrome oxidase bd (ubiquinol-8: 2 protons): product release step 3, encoded by (cydA [b0733] and cydB [b0734]) or (appC [b0978] and appB [b0979]).
- Enzyme: G_b0978 & G_b0979 + 2 H+ <-> Intermediate: ENZ_G_b0978_G_b0979 with M_h_c in the cytosol. Cytochrome oxidase bd (ubiquinol-8: 2 protons): substrate binding step 1, encoded by (cydA [b0733] and cydB [b0734]) or (appC [b0978] and appB [b0979]).
- Intermediate: ENZ_G_b0978_G_b0979 with M_h_c + 0.5 O2 <-> Intermediate: ENZ_G_b0978_G_b0979 with M_h_c, M_o2_c in the cytosol. Cytochrome oxidase bd (ubiquinol-8: 2 protons): substrate binding step 2, encoded by (cydA [b0733] and cydB [b0734]) or (appC [b0978] and appB [b0979]).
- Intermediate: ENZ_G_b0978_G_b0979 with M_h_c, M_o2_c + Ubiquinol-8 <-> Intermediate: ENZ_G_b0978_G_b0979 with M_h_c, M_o2_c, M_q8h2_c in the cytosol. Cytochrome oxidase bd (ubiquinol-8: 2 protons): substrate binding step 3, encoded by (cydA [b0733] and cydB [b0734]) or (appC [b0978] and appB [b0979]).
- Intermediate: ENZ_G_b0978_G_b0979 with M_h_c, M_o2_c, M_q8h2_c -> Intermediate: ENZ_G_b0978_G_b0979 with M_h2o_c, M_h_e, M_q8_c in the cytosol. Cytochrome oxidase bd (ubiquinol-8: 2 protons): catalysis, encoded by (cydA [b0733] and cydB [b0734]) or (appC [b0978] and appB [b0979]).
- Intermediate: ENZ_G_b4077 with M_glu__L_e, M_h_e <-> Intermediate: ENZ_G_b4077 with M_glu__L_c, M_h_c in the cytosol. L glutamate transport via proton symport  reversible: catalysis, encoded by gltP [b4077].
- Intermediate: ENZ_G_s0001 with M_co2_e <-> Intermediate: ENZ_G_s0001 with M_co2_c in the cytosol. CO2 transporter via diffusion: catalysis, spontaneous (no gene).
- Intermediate: ENZ_G_s0001 with M_co2_c <-> Enzyme: G_s0001 + CO2 in the cytosol. CO2 transporter via diffusion: product release step 1, spontaneous (no gene).
- Intermediate: ENZ_G_s0001 with M_nh4_c <-> Enzyme: G_s0001 + Ammonium in the cytosol. Ammonia reversible transport: product release step 1, encoded by amtB [b0451] (can also be spontaneous).
- Intermediate: ENZ_G_s0001 with M_acald_c <-> Enzyme: G_s0001 + Acetaldehyde in the cytosol. Acetaldehyde reversible transport: product release step 1, spontaneous (no gene).
- Intermediate: ENZ_G_s0001 with M_h2o_c <-> Enzyme: G_s0001 + H2O in the cytosol. H2O transport via diffusion: product release step 1, encoded by aqpZ [b0875] (can also be spontaneous).
- Intermediate: ENZ_G_s0001 with M_o2_c <-> Enzyme: G_s0001 + O2 in the cytosol. O2 transport  diffusion : product release step 1, spontaneous (no gene).
- Intermediate: ENZ_G_b1478 with M_acald_c, M_h_c, M_nadh_c <-> Intermediate: ENZ_G_b1478 with M_h_c, M_nadh_c + Acetaldehyde in the cytosol. Alcohol dehydrogenase (ethanol): product release step 1, encoded by frmA [b0356] or adhE [b1241] or adhP [b1478].
- Intermediate: ENZ_G_b1478 with M_h_c, M_nadh_c <-> Intermediate: ENZ_G_b1478 with M_nadh_c + H+ in the cytosol. Alcohol dehydrogenase (ethanol): product release step 2, encoded by frmA [b0356] or adhE [b1241] or adhP [b1478].
- Intermediate: ENZ_G_b1478 with M_nadh_c <-> Enzyme: G_b1478 + NADH in the cytosol. Alcohol dehydrogenase (ethanol): product release step 3, encoded by frmA [b0356] or adhE [b1241] or adhP [b1478].
- Enzyme: G_b1478 + NAD+ <-> Intermediate: ENZ_G_b1478 with M_nad_c in the cytosol. Alcohol dehydrogenase (ethanol): substrate binding step 1, encoded by frmA [b0356] or adhE [b1241] or adhP [b1478].
- Intermediate: ENZ_G_b1478 with M_nad_c + Ethanol <-> Intermediate: ENZ_G_b1478 with M_etoh_c, M_nad_c in the cytosol. Alcohol dehydrogenase (ethanol): substrate binding step 2, encoded by frmA [b0356] or adhE [b1241] or adhP [b1478].
- Intermediate: ENZ_G_b1478 with M_etoh_c, M_nad_c <-> Intermediate: ENZ_G_b1478 with M_acald_c, M_h_c, M_nadh_c in the cytosol. Alcohol dehydrogenase (ethanol): catalysis, encoded by frmA [b0356] or adhE [b1241] or adhP [b1478].
- Intermediate: ENZ_G_s0001 with M_o2_e <-> Intermediate: ENZ_G_s0001 with M_o2_c in the cytosol. O2 transport  diffusion : catalysis, spontaneous (no gene).
- Intermediate: ENZ_G_b3528 with M_h_e, M_succ_e -> Intermediate: ENZ_G_b3528 with M_h_c, M_succ_c in the cytosol. Succinate transport via proton symport (2 H): catalysis, encoded by dctA [b3528].
- Intermediate: ENZ_G_b3528 with M_h_c, M_succ_c <-> Intermediate: ENZ_G_b3528 with M_succ_c + 2 H+ in the cytosol. Succinate transport via proton symport (2 H): product release step 1, encoded by dctA [b3528].
- Intermediate: ENZ_G_b3731_G_b3732_G_b3733_G_b3734_G_b3735_G_b3736_G_b3737_G_b3738_G_b3739 with M_adp_c, M_h_e + Phosphate <-> Intermediate: ENZ_G_b3731_G_b3732_G_b3733_G_b3734_G_b3735_G_b3736_G_b3737_G_b3738_G_b3739 with M_adp_c, M_h_e, M_pi_c in the cytosol. ATP synthase (four protons for one ATP): substrate binding step 3, encoded by (atpC [b3731] and atpD [b3732] and atpG [b3733] and atpA [b3734] and atpH [b3735] and atpF [b3736] and atpE [b3737] and atpB [b3738]) or (atpC [b3731] and atpD [b3732] and atpG [b3733] and atpA [b3734] and atpH [b3735] and atpF [b3736] and atpE [b3737] and atpB [b3738] and atpI [b3739]).
- Intermediate: ENZ_G_b3731_G_b3732_G_b3733_G_b3734_G_b3735_G_b3736_G_b3737_G_b3738_G_b3739 with M_adp_c, M_h_e, M_pi_c <-> Intermediate: ENZ_G_b3731_G_b3732_G_b3733_G_b3734_G_b3735_G_b3736_G_b3737_G_b3738_G_b3739 with M_atp_c, M_h2o_c, M_h_c in the cytosol. ATP synthase (four protons for one ATP): catalysis, encoded by (atpC [b3731] and atpD [b3732] and atpG [b3733] and atpA [b3734] and atpH [b3735] and atpF [b3736] and atpE [b3737] and atpB [b3738]) or (atpC [b3731] and atpD [b3732] and atpG [b3733] and atpA [b3734] and atpH [b3735] and atpF [b3736] and atpE [b3737] and atpB [b3738] and atpI [b3739]).
- Intermediate: ENZ_G_b3731_G_b3732_G_b3733_G_b3734_G_b3735_G_b3736_G_b3737_G_b3738_G_b3739 with M_atp_c, M_h2o_c, M_h_c <-> Intermediate: ENZ_G_b3731_G_b3732_G_b3733_G_b3734_G_b3735_G_b3736_G_b3737_G_b3738_G_b3739 with M_h2o_c, M_h_c + ATP C10H12N5O13P3 in the cytosol. ATP synthase (four protons for one ATP): product release step 1, encoded by (atpC [b3731] and atpD [b3732] and atpG [b3733] and atpA [b3734] and atpH [b3735] and atpF [b3736] and atpE [b3737] and atpB [b3738]) or (atpC [b3731] and atpD [b3732] and atpG [b3733] and atpA [b3734] and atpH [b3735] and atpF [b3736] and atpE [b3737] and atpB [b3738] and atpI [b3739]).
- Intermediate: ENZ_G_b3731_G_b3732_G_b3733_G_b3734_G_b3735_G_b3736_G_b3737_G_b3738_G_b3739 with M_h2o_c, M_h_c <-> Intermediate: ENZ_G_b3731_G_b3732_G_b3733_G_b3734_G_b3735_G_b3736_G_b3737_G_b3738_G_b3739 with M_h2o_c + 3 H+ in the cytosol. ATP synthase (four protons for one ATP): product release step 2, encoded by (atpC [b3731] and atpD [b3732] and atpG [b3733] and atpA [b3734] and atpH [b3735] and atpF [b3736] and atpE [b3737] and atpB [b3738]) or (atpC [b3731] and atpD [b3732] and atpG [b3733] and atpA [b3734] and atpH [b3735] and atpF [b3736] and atpE [b3737] and atpB [b3738] and atpI [b3739]).
- Intermediate: ENZ_G_b3731_G_b3732_G_b3733_G_b3734_G_b3735_G_b3736_G_b3737_G_b3738_G_b3739 with M_h2o_c <-> Enzyme: G_b3731 & G_b3732 & G_b3733 & G_b3734 & G_b3735 & G_b3736 & G_b3737 & G_b3738 & G_b3739 + H2O in the cytosol. ATP synthase (four protons for one ATP): product release step 3, encoded by (atpC [b3731] and atpD [b3732] and atpG [b3733] and atpA [b3734] and atpH [b3735] and atpF [b3736] and atpE [b3737] and atpB [b3738]) or (atpC [b3731] and atpD [b3732] and atpG [b3733] and atpA [b3734] and atpH [b3735] and atpF [b3736] and atpE [b3737] and atpB [b3738] and atpI [b3739]).
- Enzyme: G_b3731 & G_b3732 & G_b3733 & G_b3734 & G_b3735 & G_b3736 & G_b3737 & G_b3738 & G_b3739 + ADP C10H12N5O10P2 <-> Intermediate: ENZ_G_b3731_G_b3732_G_b3733_G_b3734_G_b3735_G_b3736_G_b3737_G_b3738_G_b3739 with M_adp_c in the cytosol. ATP synthase (four protons for one ATP): substrate binding step 1, encoded by (atpC [b3731] and atpD [b3732] and atpG [b3733] and atpA [b3734] and atpH [b3735] and atpF [b3736] and atpE [b3737] and atpB [b3738]) or (atpC [b3731] and atpD [b3732] and atpG [b3733] and atpA [b3734] and atpH [b3735] and atpF [b3736] and atpE [b3737] and atpB [b3738] and atpI [b3739]).
- Intermediate: ENZ_G_s0001 with M_acald_e <-> Intermediate: ENZ_G_s0001 with M_acald_c in the cytosol. Acetaldehyde reversible transport: catalysis, spontaneous (no gene).
- Intermediate: ENZ_G_b2492 with M_for_e, M_h_e -> Intermediate: ENZ_G_b2492 with M_for_c, M_h_c in the cytosol. Formate transport in via proton symport: catalysis, encoded by focA [b0904] or focB [b2492].
- Intermediate: ENZ_G_b2276_G_b2277_G_b2278_G_b2279_G_b2280_G_b2281_G_b2282_G_b2283_G_b2284_G_b2285_G_b2286_G_b2287_G_b2288 with M_nad_c, M_q8h2_c <-> Intermediate: ENZ_G_b2276_G_b2277_G_b2278_G_b2279_G_b2280_G_b2281_G_b2282_G_b2283_G_b2284_G_b2285_G_b2286_G_b2287_G_b2288 with M_nad_c + Ubiquinol-8 in the cytosol. NADH dehydrogenase (ubiquinone-8 & 3 protons): product release step 2, encoded by nuoN [b2276] and nuoM [b2277] and nuoL [b2278] and nuoK [b2279] and nuoJ [b2280] and nuoI [b2281] and nuoH [b2282] and nuoG [b2283] and nuoF [b2284] and nuoE [b2285] and nuoC [b2286] and nuoB [b2287] and nuoA [b2288].
- Intermediate: ENZ_G_b2276_G_b2277_G_b2278_G_b2279_G_b2280_G_b2281_G_b2282_G_b2283_G_b2284_G_b2285_G_b2286_G_b2287_G_b2288 with M_nad_c <-> Enzyme: G_b2276 & G_b2277 & G_b2278 & G_b2279 & G_b2280 & G_b2281 & G_b2282 & G_b2283 & G_b2284 & G_b2285 & G_b2286 & G_b2287 & G_b2288 + NAD+ in the cytosol. NADH dehydrogenase (ubiquinone-8 & 3 protons): product release step 3, encoded by nuoN [b2276] and nuoM [b2277] and nuoL [b2278] and nuoK [b2279] and nuoJ [b2280] and nuoI [b2281] and nuoH [b2282] and nuoG [b2283] and nuoF [b2284] and nuoE [b2285] and nuoC [b2286] and nuoB [b2287] and nuoA [b2288].
- Enzyme: G_b2276 & G_b2277 & G_b2278 & G_b2279 & G_b2280 & G_b2281 & G_b2282 & G_b2283 & G_b2284 & G_b2285 & G_b2286 & G_b2287 & G_b2288 + NADH <-> Intermediate: ENZ_G_b2276_G_b2277_G_b2278_G_b2279_G_b2280_G_b2281_G_b2282_G_b2283_G_b2284_G_b2285_G_b2286_G_b2287_G_b2288 with M_nadh_c in the cytosol. NADH dehydrogenase (ubiquinone-8 & 3 protons): substrate binding step 1, encoded by nuoN [b2276] and nuoM [b2277] and nuoL [b2278] and nuoK [b2279] and nuoJ [b2280] and nuoI [b2281] and nuoH [b2282] and nuoG [b2283] and nuoF [b2284] and nuoE [b2285] and nuoC [b2286] and nuoB [b2287] and nuoA [b2288].
- Intermediate: ENZ_G_b2276_G_b2277_G_b2278_G_b2279_G_b2280_G_b2281_G_b2282_G_b2283_G_b2284_G_b2285_G_b2286_G_b2287_G_b2288 with M_nadh_c + Ubiquinone-8 <-> Intermediate: ENZ_G_b2276_G_b2277_G_b2278_G_b2279_G_b2280_G_b2281_G_b2282_G_b2283_G_b2284_G_b2285_G_b2286_G_b2287_G_b2288 with M_nadh_c, M_q8_c in the cytosol. NADH dehydrogenase (ubiquinone-8 & 3 protons): substrate binding step 2, encoded by nuoN [b2276] and nuoM [b2277] and nuoL [b2278] and nuoK [b2279] and nuoJ [b2280] and nuoI [b2281] and nuoH [b2282] and nuoG [b2283] and nuoF [b2284] and nuoE [b2285] and nuoC [b2286] and nuoB [b2287] and nuoA [b2288].
- Intermediate: ENZ_G_b2276_G_b2277_G_b2278_G_b2279_G_b2280_G_b2281_G_b2282_G_b2283_G_b2284_G_b2285_G_b2286_G_b2287_G_b2288 with M_nadh_c, M_q8_c + 4 H+ <-> Intermediate: ENZ_G_b2276_G_b2277_G_b2278_G_b2279_G_b2280_G_b2281_G_b2282_G_b2283_G_b2284_G_b2285_G_b2286_G_b2287_G_b2288 with M_h_c, M_nadh_c, M_q8_c in the cytosol. NADH dehydrogenase (ubiquinone-8 & 3 protons): substrate binding step 3, encoded by nuoN [b2276] and nuoM [b2277] and nuoL [b2278] and nuoK [b2279] and nuoJ [b2280] and nuoI [b2281] and nuoH [b2282] and nuoG [b2283] and nuoF [b2284] and nuoE [b2285] and nuoC [b2286] and nuoB [b2287] and nuoA [b2288].
- Intermediate: ENZ_G_b2276_G_b2277_G_b2278_G_b2279_G_b2280_G_b2281_G_b2282_G_b2283_G_b2284_G_b2285_G_b2286_G_b2287_G_b2288 with M_h_c, M_nadh_c, M_q8_c -> Intermediate: ENZ_G_b2276_G_b2277_G_b2278_G_b2279_G_b2280_G_b2281_G_b2282_G_b2283_G_b2284_G_b2285_G_b2286_G_b2287_G_b2288 with M_h_e, M_nad_c, M_q8h2_c in the cytosol. NADH dehydrogenase (ubiquinone-8 & 3 protons): catalysis, encoded by nuoN [b2276] and nuoM [b2277] and nuoL [b2278] and nuoK [b2279] and nuoJ [b2280] and nuoI [b2281] and nuoH [b2282] and nuoG [b2283] and nuoF [b2284] and nuoE [b2285] and nuoC [b2286] and nuoB [b2287] and nuoA [b2288].
- Intermediate: ENZ_G_b1602_G_b1603 with M_h_e, M_nadp_c + NADH <-> Intermediate: ENZ_G_b1602_G_b1603 with M_h_e, M_nadh_c, M_nadp_c in the cytosol. NAD(P) transhydrogenase: substrate binding step 3, encoded by pntB [b1602] and pntA [b1603].
- Intermediate: ENZ_G_b1602_G_b1603 with M_h_e, M_nadh_c, M_nadp_c -> Intermediate: ENZ_G_b1602_G_b1603 with M_h_c, M_nad_c, M_nadph_c in the cytosol. NAD(P) transhydrogenase: catalysis, encoded by pntB [b1602] and pntA [b1603].
- Intermediate: ENZ_G_b1602_G_b1603 with M_h_c, M_nad_c, M_nadph_c <-> Intermediate: ENZ_G_b1602_G_b1603 with M_h_c, M_nadph_c + NAD+ in the cytosol. NAD(P) transhydrogenase: product release step 1, encoded by pntB [b1602] and pntA [b1603].
- Intermediate: ENZ_G_b1602_G_b1603 with M_h_c, M_nadph_c <-> Intermediate: ENZ_G_b1602_G_b1603 with M_nadph_c + 2 H+ in the cytosol. NAD(P) transhydrogenase: product release step 2, encoded by pntB [b1602] and pntA [b1603].
- Intermediate: ENZ_G_b1602_G_b1603 with M_nadph_c <-> Enzyme: G_b1602 & G_b1603 + NADPH in the cytosol. NAD(P) transhydrogenase: product release step 3, encoded by pntB [b1602] and pntA [b1603].
- Enzyme: G_b1602 & G_b1603 + NADP+ <-> Intermediate: ENZ_G_b1602_G_b1603 with M_nadp_c in the cytosol. NAD(P) transhydrogenase: substrate binding step 1, encoded by pntB [b1602] and pntA [b1603].
- Intermediate: ENZ_G_b3493 with M_h_e, M_pi_e <-> Intermediate: ENZ_G_b3493 with M_h_c, M_pi_c in the cytosol. Phosphate reversible transport via symport: catalysis, encoded by pitB [b2987] or pitA [b3493].
- Intermediate: ENZ_G_b3493 with M_h_c, M_pi_c <-> Intermediate: ENZ_G_b3493 with M_pi_c + H+ in the cytosol. Phosphate reversible transport via symport: product release step 1, encoded by pitB [b2987] or pitA [b3493].
- Intermediate: ENZ_G_b3493 with M_pi_c <-> Enzyme: G_b3493 + Phosphate in the cytosol. Phosphate reversible transport via symport: product release step 2, encoded by pitB [b2987] or pitA [b3493].
- Intermediate: ENZ_G_s0001 with M_nh4_e <-> Intermediate: ENZ_G_s0001 with M_nh4_c in the cytosol. Ammonia reversible transport: catalysis, encoded by amtB [b0451] (can also be spontaneous).
- Intermediate: ENZ_G_s0001 with M_h2o_e <-> Intermediate: ENZ_G_s0001 with M_h2o_c in the cytosol. H2O transport via diffusion: catalysis, encoded by aqpZ [b0875] (can also be spontaneous).
- Intermediate: ENZ_G_b2587 with M_akg_e, M_h_e <-> Intermediate: ENZ_G_b2587 with M_akg_c, M_h_c in the cytosol. 2 oxoglutarate reversible transport via symport: catalysis, encoded by kgtP [b2587].
- Intermediate: ENZ_G_b2587 with M_akg_c, M_h_c <-> Intermediate: ENZ_G_b2587 with M_akg_c + H+ in the cytosol. 2 oxoglutarate reversible transport via symport: product release step 1, encoded by kgtP [b2587].
- Intermediate: ENZ_G_b3603 with M_h_e, M_lac__D_e <-> Intermediate: ENZ_G_b3603 with M_h_c, M_lac__D_c in the cytosol. D lactate transport via proton symport: catalysis, encoded by glcA [b2975] or lldP [b3603].
- Intermediate: ENZ_G_b3603 with M_h_c, M_lac__D_c <-> Intermediate: ENZ_G_b3603 with M_h_c + D-Lactate in the cytosol. D lactate transport via proton symport: product release step 1, encoded by glcA [b2975] or lldP [b3603].
- Intermediate: ENZ_G_b3603 with M_h_c <-> Enzyme: G_b3603 + H+ in the cytosol. D lactate transport via proton symport: product release step 2, encoded by glcA [b2975] or lldP [b3603].
- Intermediate: ENZ_G_b4395 with M_3pg_c <-> 3-Phospho-D-glycerate + Enzyme: G_b4395 in the cytosol. Phosphoglycerate mutase: product release step 1, encoded by gpmA [b0755] or gpmM [b3612] or ytjC [b4395].
- D-Glycerate 2-phosphate + Enzyme: G_b4395 <-> Intermediate: ENZ_G_b4395 with M_2pg_c in the cytosol. Phosphoglycerate mutase: substrate binding step 1, encoded by gpmA [b0755] or gpmM [b3612] or ytjC [b4395].
- Intermediate: ENZ_G_b4395 with M_2pg_c <-> Intermediate: ENZ_G_b4395 with M_3pg_c in the cytosol. Phosphoglycerate mutase: catalysis, encoded by gpmA [b0755] or gpmM [b3612] or ytjC [b4395].
- Enzyme: G_b0474 + AMP C10H12N5O7P <-> Intermediate: ENZ_G_b0474 with M_amp_c in the cytosol. Adenylate kinase: substrate binding step 1, encoded by adk [b0474].
- Intermediate: ENZ_G_b0474 with M_amp_c + ATP C10H12N5O13P3 <-> Intermediate: ENZ_G_b0474 with M_amp_c, M_atp_c in the cytosol. Adenylate kinase: substrate binding step 2, encoded by adk [b0474].
- Intermediate: ENZ_G_b0474 with M_amp_c, M_atp_c <-> Intermediate: ENZ_G_b0474 with M_adp_c in the cytosol. Adenylate kinase: catalysis, encoded by adk [b0474].
- Intermediate: ENZ_G_b0474 with M_adp_c <-> Enzyme: G_b0474 + 2 ADP C10H12N5O10P2 in the cytosol. Adenylate kinase: product release step 1, encoded by adk [b0474].
- Intermediate: ENZ_G_b3962 with M_nadp_c <-> Enzyme: G_b3962 + NADP+ in the cytosol. NAD transhydrogenase: product release step 2, encoded by (pntB [b1602] and pntA [b1603]) or sthA [b3962].
- Enzyme: G_b3962 + NADPH <-> Intermediate: ENZ_G_b3962 with M_nadph_c in the cytosol. NAD transhydrogenase: substrate binding step 1, encoded by (pntB [b1602] and pntA [b1603]) or sthA [b3962].
- Intermediate: ENZ_G_b3962 with M_nadph_c + NAD+ <-> Intermediate: ENZ_G_b3962 with M_nad_c, M_nadph_c in the cytosol. NAD transhydrogenase: substrate binding step 2, encoded by (pntB [b1602] and pntA [b1603]) or sthA [b3962].
- Intermediate: ENZ_G_b3962 with M_nad_c, M_nadph_c -> Intermediate: ENZ_G_b3962 with M_nadh_c, M_nadp_c in the cytosol. NAD transhydrogenase: catalysis, encoded by (pntB [b1602] and pntA [b1603]) or sthA [b3962].
- Intermediate: ENZ_G_b3962 with M_nadh_c, M_nadp_c <-> Intermediate: ENZ_G_b3962 with M_nadp_c + NADH in the cytosol. NAD transhydrogenase: product release step 1, encoded by (pntB [b1602] and pntA [b1603]) or sthA [b3962].
- Intermediate: ENZ_EC_3_6_3_49 with M_h_c <-> Enzyme: ENZ_EC_3_6_3_49 + H+ in the cytosol. ATP maintenance requirement: product release step 3, no gene assigned.
- Enzyme: ENZ_EC_3_6_3_49 + ATP C10H12N5O13P3 <-> Intermediate: ENZ_EC_3_6_3_49 with M_atp_c in the cytosol. ATP maintenance requirement: substrate binding step 1, no gene assigned.
- Intermediate: ENZ_EC_3_6_3_49 with M_atp_c + H2O <-> Intermediate: ENZ_EC_3_6_3_49 with M_atp_c, M_h2o_c in the cytosol. ATP maintenance requirement: substrate binding step 2, no gene assigned.
- Intermediate: ENZ_EC_3_6_3_49 with M_atp_c, M_h2o_c -> Intermediate: ENZ_EC_3_6_3_49 with M_adp_c, M_h_c, M_pi_c in the cytosol. ATP maintenance requirement: catalysis, no gene assigned.
- Intermediate: ENZ_EC_3_6_3_49 with M_adp_c, M_h_c, M_pi_c <-> Intermediate: ENZ_EC_3_6_3_49 with M_h_c, M_pi_c + ADP C10H12N5O10P2 in the cytosol. ATP maintenance requirement: product release step 1, no gene assigned.
- Intermediate: ENZ_EC_3_6_3_49 with M_h_c, M_pi_c <-> Intermediate: ENZ_EC_3_6_3_49 with M_h_c + Phosphate in the cytosol. ATP maintenance requirement: product release step 2, no gene assigned.